pseudomodel (karthik1290/Metrec): NAD Biosynthesis
Organism: Pseudomonas aeruginosa PAO1
9 reactions and 8 genes.

1. L-aspartate oxidase, EC 1.4.3.16
   O2 + L-Aspartate -> H+ + Hydrogen peroxide + Iminoaspartate  (cytoplasm or cytosol)
   Genes: nadB [PA0761]

2. L-aspartate oxidase
   FAD + L-Aspartate + Dihydroxyacetone phosphate -> 2 H2O + H+ + Phosphate + FADH2 + Quinolinate  (cytoplasm or cytosol)
   Genes: nadA [PA1004] or nadB [PA0761]

3. nicotinate-nucleotide diphosphorylase (carboxylating), EC 2.4.2.19
   2 H+ + 5-Phospho-alpha-D-ribose 1-diphosphate + Quinolinate -> CO2 + Diphosphate + Nicotinate D-ribonucleotide  (cytoplasm or cytosol)
   Genes: nadC [PA4524]

4. nicotinate-nucleotide adenylyltransferase, EC 2.7.7.18
   H+ + ATP + Nicotinate D-ribonucleotide -> Diphosphate + Deamino-NAD+  (cytoplasm or cytosol)
   Genes: nadD [PA4006]

5. NAD synthase (nh4), EC 6.3.1.5
   Ammonium + ATP + Deamino-NAD+ -> H+ + NAD+ + AMP + Diphosphate  (cytoplasm or cytosol)
   Genes: nadE [PA4920]

6. quinolinate synthase, EC 2.5.1.72
   2 H2O + Phosphate + Dihydroxyacetone phosphate + Quinolinate ->  (cytoplasm or cytosol)
   Genes: nadA [PA1004]

7. NAD kinase, EC 2.7.1.23
   NAD+ + ATP -> H+ + NADP+ + ADP  (cytoplasm or cytosol)
   Genes: PA3088

8. NAPRTase, EC 2.4.2.11
   H+ + 5-Phospho-alpha-D-ribose 1-diphosphate + Nicotinate -> Diphosphate + Nicotinate D-ribonucleotide  (cytoplasm or cytosol)
   Genes: pncB2 [PA4376] or pncB1 [PA4919]

9. nicotinamide-nucleotide adenylyltransferase, EC 2.7.7.1
   H+ + ATP + NMN -> NAD+ + Diphosphate  (cytoplasm or cytosol)
   Genes: nadD [PA4006]